Published model iBT721_fixed: Histidine metabolism
Organism: Lactiplantibacillus plantarum WCFS1
11 reactions and 12 genes.
The model file names no subsystems; reactions are grouped by the subsystem or pathway that their identifiers have in BiGG, VMH, KEGG or MetaCyc, so a group may be only a fragment of its pathway.

1. phosphoribosylpyrophosphate synthetase, EC 2.7.6.1
   ATP(4-) + alpha-D-Ribose 5-phosphate <=> AMP + H+ + 5-Phospho-alpha-D-ribose 1-diphosphate  (cytosol)
   Genes: lp_0471 or lp_2166

2. ATP phosphoribosyltransferase, EC 2.4.2.17
   ATP(4-) + 5-Phospho-alpha-D-ribose 1-diphosphate => Diphosphate + 1-(5-Phosphoribosyl)-ATP  (cytosol)
   Genes: lp_2560

3. phosphoribosyl ATP pyrophosphatase, EC 3.6.1.31
   H2O + 1-(5-Phosphoribosyl)-ATP => H+ + Diphosphate + 1-(5-Phosphoribosyl)-AMP  (cytosol)
   Genes: lp_2552

4. phosphoribosyl AMP cyclohydrolase, EC 3.5.4.19
   H2O + H+ + 1-(5-Phosphoribosyl)-AMP => 1-(5-Phosphoribosyl)-5-[(5-phosphoribosylamino)methylideneamino]imidazole-4-carboxamide  (cytosol)
   Genes: lp_2553

5. 1 5 phosphoribosyl 5 5 phosphoribosylamino methylideneamino imidazole 4 carboxamide isomerase, EC 5.3.1.16
   1-(5-Phosphoribosyl)-5-[(5-phosphoribosylamino)methylideneamino]imidazole-4-carboxamide <=> 5-[(5-phospho-1-deoxyribulos-1-ylamino)methylideneamino]-1-(5-phosphoribosyl)imidazole-4-carboxamide  (cytosol)
   Genes: lp_2556

6. Imidazole glycerol 3 phosphate synthase, EC 2.4.2.-, 4.1.3.-, 4.3.2.
   L-Glutamine + 5-[(5-phospho-1-deoxyribulos-1-ylamino)methylideneamino]-1-(5-phosphoribosyl)imidazole-4-carboxamide => 5-Amino-1-(5-Phospho-D-ribosyl)imidazole-4-carboxamide + D-erythro-1-(Imidazol-4-yl)glycerol 3-phosphate + L-Glutamate + 2 H+  (cytosol)
   Genes: lp_2554 and lp_2557

7. imidazoleglycerol phosphate dehydratase, EC 4.2.1.19
   D-erythro-1-(Imidazol-4-yl)glycerol 3-phosphate + H+ => H2O + 3-(Imidazol-4-yl)-2-oxopropyl phosphate  (cytosol)
   Genes: lp_2558

8. histidinol phosphate transaminase, EC 2.6.1.9
   L-Glutamate + 3-(Imidazol-4-yl)-2-oxopropyl phosphate => 2-Oxoglutarate + H+ + L-Histidinol phosphate  (cytosol)
   Genes: lp_2551

9. histidinol phosphatase, EC 3.1.3.15
   H2O + L-Histidinol phosphate => L-Histidinol + phosphate  (cytosol)
   Genes: lp_2563 or lp_2558

10. histidinol dehydrogenase, EC 1.1.1.23
   H2O + L-Histidinol + 2 NAD+ => 3 H+ + L-Histidine + 2 NADH  (cytosol)
   Genes: lp_2559

11. histidine decarboxylase, EC 4.1.1.22, 4.1.1.28
   H+ + L-Histidine => CO2 + histamium  (cytosol)

Genes: lp_2560, lp_2559, lp_2563, lp_2558, lp_2551, lp_2554, lp_2557, lp_2553, lp_2552, lp_2556, lp_0471, lp_2166